Phosphatidylethanolamine Biosynthesis PE(24:0/22:2(13Z,16Z)) (SMP0167200, PW168869)

Organism: Rattus norvegicus
Category: Metabolite Pathway / Metabolic
Propagated by homology from SMP0015860

Description
Phosphatidylethanolamines (PE) are a class of phospholipids that incorporate a phosphoric acid headgroup into a diacylglycerol backbone. They are the second most abundant phospholipid in eukaryotic cell membranes, and contrary to phosphatidylcholine, it is concentrated with phosphatidylserine in the cell membrane's inner leaflet. In Homo sapiens, there exist two phosphatidylethanolamine biosynthesis pathways. In the visualization, all enzymes that are dark green in colour are membrane-localized. The first pathway synthesizes phosphatidylethanolamine from ethanolamine via the Kennedy pathway. First, the cytosol-localized enzyme choline/ethanolamine kinase catalyzes the conversion of choline into phosphocholine. Second, choline-phosphate cytidylyltransferase, localized to the endoplasmic reticulum membrane, catalyzes the conversion of phosphocholine to CDP-choline. Last, choline/ethanolaminephosphotransferase catalyzes phosphatidylcholine biosynthesis from CDP-choline. It requires either magnesium or manganese ions as cofactors. Phosphatidylethanolamine is also synthesized from phosphatidylserine at the mitochondrial inner membrane by phosphatidylserine decarboxylase. Phosphatidylserine, itself, is synthesized using a base-exchange reaction with phosphatidylcholine. This reaction is catalyzed by phosphatidylserine synthase which is located in the endoplasmic reticulum membrane.

Reactions among these elements
1. Ethanolamine + Adenosine triphosphate => O-Phosphoethanolamine + Adenosine diphosphate + Hydrogen Ion; catalysed by Choline/ethanolamine kinase (Chka)
2. CDP-ethanolamine + DG(24:0/22:2(13Z,16Z)/0:0) => Cytidine monophosphate + PE(24:0/22:2(13Z,16Z)); catalysed by Choline/ethanolaminephosphotransferase
3. PC(24:0/22:2(13Z,16Z)) + L-Serine => Choline + PS(24:0/22:2(13Z,16Z)); catalysed by Phosphatidylserine synthase
4. PS(24:0/22:2(13Z,16Z)) => PE(24:0/22:2(13Z,16Z)) + Carbon dioxide; catalysed by Phosphatidylserine decarboxylase

Proteins
Choline/ethanolamine kinase; Choline-phosphate cytidylyltransferase B; PhosphatidylSerine SYnthase; Choline/EthanolaminePhosphoTransferase

Genes in the diagram
Etnk2, Pcyt1b, Ptdss1, Pisd, Selenoi

Metabolites
Adenosine diphosphate; Adenosine triphosphate; Carbon dioxide; CDP-ethanolamine; Choline; Cytidine monophosphate; Cytidine triphosphate; DG(24:0/22:2(13Z,16Z)/0:0); Ethanolamine; Hydrogen Ion; L-Serine; O-Phosphoethanolamine; PC(24:0/22:2(13Z,16Z)); PE(24:0/22:2(13Z,16Z)); Phosphatidylcholine; PS(24:0/22:2(13Z,16Z)); Pyrophosphate

References
PMID 15057822, PMID 15632090, PMID 22673903